One subsystem of ipbe_blood_stanway2019 (maureencarey/paradigm), a genome-scale metabolic model of an organism or community that the file does not name: 54 reactions and 3 genes.

1. T c to r C00001
   H2O [cytosol] ⇌ H2O [endoplasmic Reticulum]

2. T c to r C00007
   Oxygen [cytosol] ⇌ Oxygen [endoplasmic Reticulum]

3. T c to r C00011
   CO2 [cytosol] ⇌ CO2 [endoplasmic Reticulum]

4. T c to r C00013
   Diphosphate [cytosol] ⇌ Diphosphate [endoplasmic Reticulum]

5. T c to r C00033
   Acetate [cytosol] ⇌ Acetate [endoplasmic Reticulum]

6. T c to r C00037
   Glycine [cytosol] ⇌ Glycine [endoplasmic Reticulum]

7. T c to r C00041
   L-Alanine [cytosol] ⇌ L-Alanine [endoplasmic Reticulum]

8. T c to r C00051
   Glutathione [cytosol] ⇌ Glutathione [endoplasmic Reticulum]

9. T c to r C00065
   L-Serine [cytosol] ⇌ L-Serine [endoplasmic Reticulum]

10. T c to r C00080
   H+ [cytosol] ⇌ H+ [endoplasmic Reticulum]

11. T c to r C00114
   Choline [cytosol] ⇌ Choline [endoplasmic Reticulum]

12. T c to r C00116
   Glycerol [cytosol] ⇌ Glycerol [endoplasmic Reticulum]

13. T c to r C00127
   Glutathione disulfide [cytosol] ⇌ Glutathione disulfide [endoplasmic Reticulum]

14. T c to r C00189
   Ethanolamine [cytosol] ⇌ Ethanolamine [endoplasmic Reticulum]

15. T c to r C00641
   1,2-Diacyl-sn-glycerol [cytosol] ⇌ 1,2-Diacyl-sn-glycerol [endoplasmic Reticulum]

16. T c to r C01528
   Selenide [cytosol] ⇌ Selenide [endoplasmic Reticulum]

17. T c to r C05684
   Selenite [cytosol] ⇌ Selenite [endoplasmic Reticulum]

18. T c to r C05703
   Methaneselenol [cytosol] ⇌ Methaneselenol [endoplasmic Reticulum]

19. T c to r C18902
   Methylselenic acid [cytosol] ⇌ Methylselenic acid [endoplasmic Reticulum]

20. T c to r C00422
   Triacylglycerol [cytosol] ⇌ Triacylglycerol [endoplasmic Reticulum]

21. T c to r C00836
   Sphinganine [cytosol] ⇌ Sphinganine [endoplasmic Reticulum]

22. T c to r C02934
   3-Dehydrosphinganine [cytosol] ⇌ 3-Dehydrosphinganine [endoplasmic Reticulum]

23. T c to r C01092
   8-Amino-7-oxononanoate [cytosol] ⇌ 8-Amino-7-oxononanoate [endoplasmic Reticulum]

24. T c to r C03201
   1-Alkyl-2-acylglycerol [cytosol] ⇌ 1-Alkyl-2-acylglycerol [endoplasmic Reticulum]

25. T c to r C03454
   1-Alkenyl-2-acylglycerol [cytosol] ⇌ 1-Alkenyl-2-acylglycerol [endoplasmic Reticulum]

26. T c to r C03508
   L-2-Amino-3-oxobutanoic acid [cytosol] ⇌ L-2-Amino-3-oxobutanoic acid [endoplasmic Reticulum]

27. T c to r C03820
   1-Alkyl-2-acetyl-sn-glycerol [cytosol] ⇌ 1-Alkyl-2-acetyl-sn-glycerol [endoplasmic Reticulum]

28. T c to r C00009
   Orthophosphate [cytosol] ⇌ Orthophosphate [endoplasmic Reticulum]

29. T c to r C00019
   S-Adenosyl-L-methionine [cytosol] ⇌ S-Adenosyl-L-methionine [endoplasmic Reticulum]

30. T c to r C00021
   S-Adenosyl-L-homocysteine [cytosol] ⇌ S-Adenosyl-L-homocysteine [endoplasmic Reticulum]

31. T c to r C00242
   Guanine [cytosol] ⇌ Guanine [endoplasmic Reticulum]

32. T c to r C00195
   N-Acylsphingosine [cytosol] ⇌ N-Acylsphingosine [endoplasmic Reticulum]

33. T c to r C00319
   Sphingosine [cytosol] ⇌ Sphingosine [endoplasmic Reticulum]

34. T c to r C01449
   Queuine [cytosol] ⇌ Queuine [endoplasmic Reticulum]

35. T c to r C12126
   Dihydroceramide [cytosol] ⇌ Dihydroceramide [endoplasmic Reticulum]

36. T c to r C16675
   7-Aminomethyl-7-carbaguanine [cytosol] ⇌ 7-Aminomethyl-7-carbaguanine [endoplasmic Reticulum]

37. T c to r C00288
   HCO3- [cytosol] ⇌ HCO3- [endoplasmic Reticulum]

38. T c to r C00712
   (9Z)-Octadecenoic acid [cytosol] ⇌ (9Z)-Octadecenoic acid [endoplasmic Reticulum]

39. T c to r C00162
   Fatty acid [cytosol] ⇌ Fatty acid [endoplasmic Reticulum]

40. T c to r C00096
   GDP-mannose [cytosol] + GMP [endoplasmic Reticulum] ⇌ GMP [cytosol] + GDP-mannose [endoplasmic Reticulum]
   Genes: putative_PBANKA_0308800

41. T c to r C00325
   GDP-L-fucose [cytosol] + GMP [endoplasmic Reticulum] ⇌ GMP [cytosol] + GDP-L-fucose [endoplasmic Reticulum]
   Genes: putative_PBANKA_0308800

42. T c to r C00043
   UDP-N-acetyl-D-glucosamine [cytosol] + UMP [endoplasmic Reticulum] ⇌ UMP [cytosol] + UDP-N-acetyl-D-glucosamine [endoplasmic Reticulum]

43. T c to r C00029
   UDP-glucose [cytosol] + UMP [endoplasmic Reticulum] ⇌ UMP [cytosol] + UDP-glucose [endoplasmic Reticulum]
   Genes: putative_PBANKA_0934300

44. T c to r C00093
   sn-Glycerol 3-phosphate [cytosol] ⇌ sn-Glycerol 3-phosphate [endoplasmic Reticulum]

45. T c to r C00344
   Phosphatidylglycerol [endoplasmic Reticulum] → Phosphatidylglycerol [cytosol]

46. T c to r C00448
   trans,trans-Farnesyl diphosphate [cytosol] + Orthophosphate [endoplasmic Reticulum] ⇌ Orthophosphate [cytosol] + trans,trans-Farnesyl diphosphate [endoplasmic Reticulum]

47. T c to r C00129
   Isopentenyl diphosphate [cytosol] + Orthophosphate [endoplasmic Reticulum] ⇌ Orthophosphate [cytosol] + Isopentenyl diphosphate [endoplasmic Reticulum]

48. T c to r C03021
   Protein asparagine [cytosol] ⇌ Protein asparagine [endoplasmic Reticulum]

49. T c to r C02189
   [Protein]-L-serine [cytosol] ⇌ Protein serine [endoplasmic Reticulum]

50. T c to r C00416
   Phosphatidate [cytosol] ⇌ Phosphatidate [endoplasmic Reticulum]

51. T c to r G00145
   (GlcN)1(Ino(acyl)-P)1 [cytosol] ⇌ (GlcN)1(Ino(acyl)-P)1 [endoplasmic Reticulum]

52. T c to r C00024 C00010 antiporter
   Acetyl-CoA [cytosol] + CoA [endoplasmic Reticulum] ⇌ CoA [cytosol] + Acetyl-CoA [endoplasmic Reticulum]
   Genes: putative_PBANKA_0519800

53. T c to r C00249 c
   Hexadecanoic acid [cytosol] ⇌ Hexadecanoic acid [endoplasmic Reticulum]

54. T c to r C01595 c
   Linoleate [cytosol] ⇌ Linoleate [endoplasmic Reticulum]

Subsystem: Transport between c and r